One subsystem of blankName (saracardoso/Metabolic_Models), a genome-scale metabolic model of Homo sapiens: 35 reactions and 21 genes.

1. MAR05258
   albumin + 608 ATP + 1216 H2O → 608 ADP + 63 alanine + 27 arginine + 17 asparagine + 36 aspartate + 35 cysteine + 62 glutamate + 20 glutamine + 13 glycine + 619 H+ + 16 histidine + 9 isoleucine + 64 leucine + 60 lysine + 7 methionine + 35 phenylalanine + 608 Pi + 24 proline + 28 serine + 29 threonine + 2 tryptophan + 19 tyrosine + 43 valine  (cytosol)
   Genes: ALB Closed in the default model.

2. MAR05259
   albumin [lysosome] + 608 ATP [lysosome] + 1216 H2O [lysosome] → 608 ADP [lysosome] + 63 alanine [lysosome] + 27 arginine [lysosome] + 17 asparagine [lysosome] + 36 aspartate [lysosome] + 35 cysteine [lysosome] + 62 glutamate [lysosome] + 20 glutamine [lysosome] + 13 glycine [lysosome] + 619 H+ [cytosol] + 16 histidine [lysosome] + 9 isoleucine [lysosome] + 64 leucine [lysosome] + 60 lysine [lysosome] + 7 methionine [lysosome] + 35 phenylalanine [lysosome] + 608 Pi [lysosome] + 24 proline [lysosome] + 28 serine [lysosome] + 29 threonine [lysosome] + 2 tryptophan [lysosome] + 19 tyrosine [lysosome] + 43 valine [lysosome]
   Genes: CTSA or CTSG or LGMN or CTSZ or CTSH or CTSC or CTSD or NAPSA or CTSL or CTSV or CTSK or CTSS or CTSB or TPP1 or CTSW or CTSF or CTSE or CTSO Closed in the default model.

3. MAR05260
   antichymotrypsin + 422 ATP + 844 H2O → 422 ADP + 34 alanine + 16 arginine + 19 asparagine + 25 aspartate + 3 cysteine + 29 glutamate + 17 glutamine + 16 glycine + 434 H+ + 9 histidine + 20 isoleucine + 59 leucine + 26 lysine + 14 methionine + 25 phenylalanine + 422 Pi + 16 proline + 30 serine + 29 threonine + 3 tryptophan + 9 tyrosine + 24 valine  (cytosol) Closed in the default model.

4. MAR05261
   antichymotrypsin + 422 ATP + 844 H2O → 422 ADP + 34 alanine + 16 arginine + 19 asparagine + 25 aspartate + 3 cysteine + 29 glutamate + 17 glutamine + 16 glycine + 434 H+ + 9 histidine + 20 isoleucine + 59 leucine + 26 lysine + 14 methionine + 25 phenylalanine + 422 Pi + 16 proline + 30 serine + 29 threonine + 3 tryptophan + 9 tyrosine + 24 valine  (lysosome)
   Genes: CTSA or CTSG or LGMN or CTSZ or CTSH or CTSC or CTSD or NAPSA or CTSL or CTSV or CTSK or CTSS or CTSB or TPP1 or CTSW or CTSF or CTSE or CTSO Closed in the default model.

5. MAR05262
   antitrypsin + 417 ATP + 834 H2O → 417 ADP + 26 alanine + 7 arginine + 19 asparagine + 24 aspartate + 3 cysteine + 32 glutamate + 18 glutamine + 24 glycine + 432 H+ + 13 histidine + 20 isoleucine + 51 leucine + 34 lysine + 10 methionine + 27 phenylalanine + 417 Pi + 19 proline + 25 serine + 30 threonine + 3 tryptophan + 6 tyrosine + 27 valine  (cytosol) Closed in the default model.

6. MAR05263
   antitrypsin + 417 ATP + 834 H2O → 417 ADP + 26 alanine + 7 arginine + 19 asparagine + 24 aspartate + 3 cysteine + 32 glutamate + 18 glutamine + 24 glycine + 432 H+ + 13 histidine + 20 isoleucine + 51 leucine + 34 lysine + 10 methionine + 27 phenylalanine + 417 Pi + 19 proline + 25 serine + 30 threonine + 3 tryptophan + 6 tyrosine + 27 valine  (lysosome)
   Genes: CTSA or CTSG or LGMN or CTSZ or CTSH or CTSC or CTSD or NAPSA or CTSL or CTSV or CTSK or CTSS or CTSB or TPP1 or CTSW or CTSF or CTSE or CTSO Closed in the default model.

7. MAR05264
   apoB100 + 4560 ATP + 9120 H2O → 4560 ADP + 275 alanine + 150 arginine + 247 asparagine + 233 aspartate + 25 cysteine + 298 glutamate + 230 glutamine + 207 glycine + 4584 H+ + 115 histidine + 285 isoleucine + 533 leucine + 357 lysine + 79 methionine + 224 phenylalanine + 4560 Pi + 171 proline + 392 serine + 300 threonine + 37 tryptophan + 151 tyrosine + 252 valine  (cytosol) Closed in the default model.

8. MAR05265
   apoB100 + 4560 ATP + 9120 H2O → 4560 ADP + 275 alanine + 150 arginine + 247 asparagine + 233 aspartate + 25 cysteine + 298 glutamate + 230 glutamine + 207 glycine + 4584 H+ + 115 histidine + 285 isoleucine + 533 leucine + 357 lysine + 79 methionine + 224 phenylalanine + 4560 Pi + 171 proline + 392 serine + 300 threonine + 37 tryptophan + 151 tyrosine + 252 valine  (lysosome)
   Genes: CTSA or CTSG or LGMN or CTSZ or CTSH or CTSC or CTSD or NAPSA or CTSL or CTSV or CTSK or CTSS or CTSB or TPP1 or CTSW or CTSF or CTSE or CTSO

9. MAR05266
   apo-[ACP] + 123 ATP + 246 H2O → 123 ADP + 11 alanine + 9 arginine + asparagine + 8 aspartate + 2 cysteine + 5 glutamate + 7 glutamine + 6 glycine + 123 H+ + histidine + 4 isoleucine + 20 leucine + 4 lysine + 5 methionine + 3 phenylalanine + 123 Pi + 9 proline + 8 serine + 6 threonine + 4 tyrosine + 11 valine  (cytosol) Closed in the default model.

10. MAR05267
   86 ATP + 172 H2O + mitoApo-[ACP] → 86 ADP + 3 alanine + arginine + asparagine + 13 aspartate + cysteine + 9 glutamate + 3 glutamine + 3 glycine + 100 H+ + histidine + 8 isoleucine + 10 leucine + 7 lysine + 5 methionine + 3 phenylalanine + 86 Pi + 5 proline + 3 serine + threonine + 4 tyrosine + 6 valine  (mitochondria) Closed in the default model.

11. MAR05268
   apoC1 + 82 ATP + 164 H2O → 82 ADP + 5 alanine + 4 arginine + asparagine + 4 aspartate + 8 glutamate + 3 glutamine + 3 glycine + 81 H+ + 4 isoleucine + 12 leucine + 9 lysine + 2 methionine + 4 phenylalanine + 82 Pi + 4 proline + 9 serine + 3 threonine + tryptophan + 7 valine  (cytosol) Closed in the default model.

12. MAR05269
   apoC2 + 100 ATP + 200 H2O → 100 ADP + 7 alanine + 2 arginine + asparagine + 4 aspartate + 8 glutamate + 8 glutamine + 5 glycine + 104 H+ + isoleucine + 15 leucine + 6 lysine + 3 methionine + 4 phenylalanine + 100 Pi + 5 proline + 9 serine + 10 threonine + tryptophan + 5 tyrosine + 7 valine  (cytosol) Closed in the default model.

13. MAR05270
   apoC3 + 98 ATP + 196 H2O → 98 ADP + 15 alanine + 4 arginine + 7 aspartate + 5 glutamate + 6 glutamine + 3 glycine + 100 H+ + histidine + 11 leucine + 6 lysine + 3 methionine + 4 phenylalanine + 98 Pi + 3 proline + 12 serine + 5 threonine + 3 tryptophan + 2 tyrosine + 9 valine  (cytosol) Closed in the default model.

14. MAR05271
   2673 ATP + fibrinogen + 5346 H2O → 2673 ADP + 134 alanine + 134 arginine + 138 asparagine + 176 aspartate + 48 cysteine + 186 glutamate + 110 glutamine + 262 glycine + 2747 H+ + 62 histidine + 104 isoleucine + 166 leucine + 154 lysine + 48 methionine + 98 phenylalanine + 2673 Pi + 114 proline + 278 serine + 182 threonine + 60 tryptophan + 98 tyrosine + 122 valine  (cytosol) Closed in the default model.

15. MAR05272
   2673 ATP + fibrinogen + 5346 H2O → 2673 ADP + 134 alanine + 134 arginine + 138 asparagine + 176 aspartate + 48 cysteine + 186 glutamate + 110 glutamine + 262 glycine + 2747 H+ + 62 histidine + 104 isoleucine + 166 leucine + 154 lysine + 48 methionine + 98 phenylalanine + 2673 Pi + 114 proline + 278 serine + 182 threonine + 60 tryptophan + 98 tyrosine + 122 valine  (lysosome)
   Genes: CTSA or CTSG or LGMN or CTSZ or CTSH or CTSC or CTSD or NAPSA or CTSL or CTSV or CTSK or CTSS or CTSB or TPP1 or CTSW or CTSF or CTSE or CTSO Closed in the default model.

16. MAR05273
   405 ATP + 810 H2O + haptoglobin → 405 ADP + 30 alanine + 9 arginine + 21 asparagine + 25 aspartate + 12 cysteine + 25 glutamate + 17 glutamine + 31 glycine + 411 H+ + 13 histidine + 18 isoleucine + 31 leucine + 35 lysine + 5 methionine + 8 phenylalanine + 405 Pi + 21 proline + 18 serine + 22 threonine + 8 tryptophan + 21 tyrosine + 36 valine  (cytosol) Closed in the default model.

17. MAR05274
   405 ATP + 810 H2O + haptoglobin → 405 ADP + 30 alanine + 9 arginine + 21 asparagine + 25 aspartate + 12 cysteine + 25 glutamate + 17 glutamine + 31 glycine + 411 H+ + 13 histidine + 18 isoleucine + 31 leucine + 35 lysine + 5 methionine + 8 phenylalanine + 405 Pi + 21 proline + 18 serine + 22 threonine + 8 tryptophan + 21 tyrosine + 36 valine  (lysosome)
   Genes: CTSA or CTSG or LGMN or CTSZ or CTSH or CTSC or CTSD or NAPSA or CTSL or CTSV or CTSK or CTSS or CTSB or TPP1 or CTSW or CTSF or CTSE or CTSO Closed in the default model.

18. MAR05275
   809 ATP + 1618 H2O + plasminogen → 809 ADP + 37 alanine + 42 arginine + 40 asparagine + 36 aspartate + 48 cysteine + 56 glutamate + 31 glutamine + 62 glycine + 810 H+ + 24 histidine + 22 isoleucine + 48 leucine + 49 lysine + 11 methionine + 21 phenylalanine + 809 Pi + 69 proline + 56 serine + 61 threonine + 19 tryptophan + 30 tyrosine + 48 valine  (cytosol) Closed in the default model.

19. MAR05276
   809 ATP + 1618 H2O + plasminogen → 809 ADP + 37 alanine + 42 arginine + 40 asparagine + 36 aspartate + 48 cysteine + 56 glutamate + 31 glutamine + 62 glycine + 810 H+ + 24 histidine + 22 isoleucine + 48 leucine + 49 lysine + 11 methionine + 21 phenylalanine + 809 Pi + 69 proline + 56 serine + 61 threonine + 19 tryptophan + 30 tyrosine + 48 valine  (lysosome)
   Genes: CTSA or CTSG or LGMN or CTSZ or CTSH or CTSC or CTSD or NAPSA or CTSL or CTSV or CTSK or CTSS or CTSB or TPP1 or CTSW or CTSF or CTSE or CTSO Closed in the default model.

20. MAR05277
   621 ATP + 1242 H2O + prothrombin → 621 ADP + 42 alanine + 44 arginine + 25 asparagine + 35 aspartate + 26 cysteine + 51 glutamate + 26 glutamine + 49 glycine + 634 H+ + 13 histidine + 22 isoleucine + 51 leucine + 29 lysine + 9 methionine + 21 phenylalanine + 621 Pi + 33 proline + 38 serine + 36 threonine + 14 tryptophan + 21 tyrosine + 37 valine  (cytosol) Closed in the default model.

21. MAR05278
   621 ATP + 1242 H2O + prothrombin → 621 ADP + 42 alanine + 44 arginine + 25 asparagine + 35 aspartate + 26 cysteine + 51 glutamate + 26 glutamine + 49 glycine + 634 H+ + 13 histidine + 22 isoleucine + 51 leucine + 29 lysine + 9 methionine + 21 phenylalanine + 621 Pi + 33 proline + 38 serine + 36 threonine + 14 tryptophan + 21 tyrosine + 37 valine  (lysosome)
   Genes: CTSA or CTSG or LGMN or CTSZ or CTSH or CTSC or CTSD or NAPSA or CTSL or CTSV or CTSK or CTSS or CTSB or TPP1 or CTSW or CTSF or CTSE or CTSO Closed in the default model.

22. MAR05279
   MAM00186c + 697 ATP + 1394 H2O → 697 ADP + 61 alanine + 27 arginine + 34 asparagine + 45 aspartate + 40 cysteine + 42 glutamate + 17 glutamine + 52 glycine + 699 H+ + 19 histidine + 15 isoleucine + 65 leucine + 58 lysine + 10 methionine + 28 phenylalanine + 697 Pi + 32 proline + 41 serine + 30 threonine + 8 tryptophan + 26 tyrosine + 48 valine  (cytosol) Closed in the default model.

23. MAR05280
   MAM00186l + 697 ATP + 1394 H2O → 697 ADP + 61 alanine + 27 arginine + 34 asparagine + 45 aspartate + 40 cysteine + 42 glutamate + 17 glutamine + 52 glycine + 699 H+ + 19 histidine + 15 isoleucine + 65 leucine + 58 lysine + 10 methionine + 28 phenylalanine + 697 Pi + 32 proline + 41 serine + 30 threonine + 8 tryptophan + 26 tyrosine + 48 valine  (lysosome)
   Genes: CTSA or CTSG or LGMN or CTSZ or CTSH or CTSC or CTSD or NAPSA or CTSL or CTSV or CTSK or CTSS or CTSB or TPP1 or CTSW or CTSF or CTSE or CTSO Closed in the default model.

24. MAR05281
   apoE + 316 ATP + 632 H2O → 316 ADP + 39 alanine + 34 arginine + asparagine + 11 aspartate + 2 cysteine + 40 glutamate + 32 glutamine + 18 glycine + 320 H+ + 2 histidine + 2 isoleucine + 41 leucine + 13 lysine + 8 methionine + 4 phenylalanine + 316 Pi + 8 proline + 14 serine + 12 threonine + 8 tryptophan + 4 tyrosine + 24 valine  (cytosol) Closed in the default model.

25. MAR05282
   apoE + 316 ATP + 632 H2O → 316 ADP + 39 alanine + 34 arginine + asparagine + 11 aspartate + 2 cysteine + 40 glutamate + 32 glutamine + 18 glycine + 320 H+ + 2 histidine + 2 isoleucine + 41 leucine + 13 lysine + 8 methionine + 4 phenylalanine + 316 Pi + 8 proline + 14 serine + 12 threonine + 8 tryptophan + 4 tyrosine + 24 valine  (lysosome)
   Genes: CTSA or CTSG or LGMN or CTSZ or CTSH or CTSC or CTSD or NAPSA or CTSL or CTSV or CTSK or CTSS or CTSB or TPP1 or CTSW or CTSF or CTSE or CTSO

26. MAR05283
   apoA1 + 266 ATP + 532 H2O → 266 ADP + 23 alanine + 17 arginine + 5 asparagine + 16 aspartate + 30 glutamate + 19 glutamine + 11 glycine + 273 H+ + 6 histidine + 41 leucine + 22 lysine + 4 methionine + 8 phenylalanine + 266 Pi + 10 proline + 16 serine + 12 threonine + 5 tryptophan + 7 tyrosine + 15 valine  (cytosol) Closed in the default model.

27. MAR05284
   apoA1 + 266 ATP + 532 H2O → 266 ADP + 23 alanine + 17 arginine + 5 asparagine + 16 aspartate + 30 glutamate + 19 glutamine + 11 glycine + 273 H+ + 6 histidine + 41 leucine + 22 lysine + 4 methionine + 8 phenylalanine + 266 Pi + 10 proline + 16 serine + 12 threonine + 5 tryptophan + 7 tyrosine + 15 valine  (lysosome)
   Genes: CTSA or CTSG or LGMN or CTSZ or CTSH or CTSC or CTSD or NAPSA or CTSL or CTSV or CTSK or CTSS or CTSB or TPP1 or CTSW or CTSF or CTSE or CTSO Closed in the default model.

28. MAR05285
   284 ATP + 568 H2O + STAR → 284 ADP + 21 alanine + 20 arginine + 11 asparagine + 10 aspartate + 5 cysteine + 22 glutamate + 17 glutamine + 21 glycine + 277 H+ + 6 histidine + 10 isoleucine + 31 leucine + 19 lysine + 12 methionine + 6 phenylalanine + 284 Pi + 12 proline + 20 serine + 12 threonine + 5 tryptophan + 4 tyrosine + 21 valine  (lysosome)
   Genes: CTSA or CTSG or LGMN or CTSZ or CTSH or CTSC or CTSD or NAPSA or CTSL or CTSV or CTSK or CTSS or CTSB or TPP1 or CTSW or CTSF or CTSE or CTSO Closed in the default model.

29. MAR05286
   192 ATP + GM2A + 384 H2O → 192 ADP + 10 alanine + 4 arginine + 3 asparagine + 9 aspartate + 8 cysteine + 11 glutamate + 4 glutamine + 13 glycine + 197 H+ + 3 histidine + 12 isoleucine + 28 leucine + 11 lysine + 4 methionine + 5 phenylalanine + 192 Pi + 19 proline + 20 serine + 10 threonine + 3 tryptophan + 4 tyrosine + 12 valine  (lysosome)
   Genes: CTSA or CTSG or LGMN or CTSZ or CTSH or CTSC or CTSD or NAPSA or CTSL or CTSV or CTSK or CTSS or CTSB or TPP1 or CTSW or CTSF or CTSE or CTSO Closed in the default model.

30. MAR05287
   apocytochrome-C + 324 ATP + 648 H2O → 324 ADP + 38 alanine + 23 arginine + 5 asparagine + 14 aspartate + 6 cysteine + 15 glutamate + 7 glutamine + 28 glycine + 316 H+ + 10 histidine + 6 isoleucine + 37 leucine + 14 lysine + 14 methionine + 10 phenylalanine + 324 Pi + 26 proline + 25 serine + 10 threonine + 3 tryptophan + 14 tyrosine + 20 valine  (lysosome)
   Genes: CTSA or CTSG or LGMN or CTSZ or CTSH or CTSC or CTSD or NAPSA or CTSL or CTSV or CTSK or CTSS or CTSB or TPP1 or CTSW or CTSF or CTSE or CTSO Closed in the default model.

31. MAR05288, EC 4.2.1.134
   349 ATP + glycogenin + 698 H2O → 349 ADP + 22 alanine + 12 arginine + 12 asparagine + 26 aspartate + 6 cysteine + 15 glutamate + 14 glutamine + 18 glycine + 360 H+ + 9 histidine + 12 isoleucine + 39 leucine + 18 lysine + 8 methionine + 20 phenylalanine + 349 Pi + 15 proline + 31 serine + 25 threonine + 7 tryptophan + 13 tyrosine + 28 valine  (cytosol)
   Genes: HACD1 or HACD2
   Evidence: PMID 10395894, 10721716, 15489334, 8602861, 8661012 Closed in the default model.

32. MAR05290
   apoB48 + 4562 ATP + 9124 H2O → 4562 ADP + 276 alanine + 150 arginine + 245 asparagine + 234 aspartate + 24 cysteine + 297 glutamate + 231 glutamine + 207 glycine + 4587 H+ + 114 histidine + 287 isoleucine + 536 leucine + 356 lysine + 79 methionine + 224 phenylalanine + 4562 Pi + 171 proline + 393 serine + 299 threonine + 37 tryptophan + 153 tyrosine + 250 valine  (lysosome)
   Genes: CTSA or CTSG or LGMN or CTSZ or CTSH or CTSC or CTSD or NAPSA or CTSL or CTSV or CTSK or CTSS or CTSB or TPP1 or CTSW or CTSF or CTSE or CTSO

33. MAR05291
   474 ATP + 948 H2O + LPL → 474 ADP + 34 alanine + 22 arginine + 20 asparagine + 22 aspartate + 10 cysteine + 31 glutamate + 13 glutamine + 32 glycine + 470 H+ + 16 histidine + 25 isoleucine + 38 leucine + 35 lysine + 7 methionine + 21 phenylalanine + 474 Pi + 20 proline + 43 serine + 25 threonine + 9 tryptophan + 17 tyrosine + 35 valine  (lysosome) Closed in the default model.

34. MAR09817
   104 ATP + 208 H2O + thioredoxin → 104 ADP + 8 alanine + 3 asparagine + 7 aspartate + 5 cysteine + 10 glutamate + 5 glutamine + 5 glycine + 109 H+ + histidine + 4 isoleucine + 6 leucine + 12 lysine + 3 methionine + 9 phenylalanine + 104 Pi + 3 proline + 7 serine + 4 threonine + tryptophan + tyrosine + 11 valine  (cytosol) Closed in the default model.

35. MAR09818
   165 ATP + 330 H2O + mitothioredoxin → 165 ADP + 11 alanine + 9 arginine + 4 asparagine + 12 aspartate + 3 cysteine + 6 glutamate + 10 glutamine + 10 glycine + 163 H+ + 3 histidine + 9 isoleucine + 15 leucine + 11 lysine + 4 methionine + 6 phenylalanine + 165 Pi + 12 proline + 8 serine + 12 threonine + 2 tryptophan + 2 tyrosine + 17 valine  (cytosol) Closed in the default model.

Subsystem: Protein degradation